Plant polysaccharide degradation in Streptococcus pneumoniae PCS8106
Subsystem of AGORA2 Streptococcus pneumoniae PCS8106, a genome-scale metabolic model of Streptococcus pneumoniae PCS8106, version 2.01. It holds 8 reactions and 1 gene.

reaction | equation | compartment | EC | gene rule | PMID
a-galactosidase (melibiose) | H2O + Melibiose -> D-Galactose + D-glucose | cytosol | 3.2.1.22 | PCS8106_RS10290 | -
a-galactosidase (stachyose) | H2O + Stachyose <-> D-Galactose + Raffinose | cytosol | 3.2.1.22 | PCS8106_RS10290 | -
Raffinose galactohydrolase | H2O + Raffinose -> D-Galactose + Sucrose | cytosol | 3.2.1.22 | PCS8106_RS10290 | -
sucrose hydrolyzing enzyme | H2O + Sucrose -> D-Fructose + D-glucose | cytosol | 3.2.1.26 | - | -
Inulin degradation by beta-2->1-fructanase | 29 H2O + Chicory inulin -> 29 D-Fructose + D-glucose | cytosol | - | - | -
Beta-2-1 fructan degradation, extracellular | 2 H2O + Kestose (2 fru, 1 glc inulin-type fructo-oligosaccharide) -> 2 D-Fructose + D-glucose | extracellular space | 3.2.1.65 | - | -
Beta-2-1 fructan degradation, extracellular | 4 H2O + Kestopentaose (4 fru, 1 glc inulin-type fructo-oligosaccharide) -> 4 D-Fructose + D-glucose | extracellular space | 3.2.1.65 | - | -
Beta-2-1 fructan degradation, extracellular | 3 H2O + Kestotetraose (3 fru, 1 glc inulin-type fructo-oligosaccharide) -> 3 D-Fructose + D-glucose | extracellular space | 3.2.1.65 | - | -